Vitamin B12 and protoheme metabolism in an organism or community that the file does not name
Subsystem of SRR9222021.asm1 (Gibbons-Lab/2021_microbiome_course_data), a genome-scale metabolic model of an organism or community that the file does not name. It holds 3 reactions and 2 genes.
The model file names no subsystems; reactions are grouped by the subsystem or pathway that their identifiers have in BiGG, VMH, KEGG or MetaCyc, so a group may be only a fragment of its pathway.

1. GDOCBIK
   Adenosyl cobinamide + GTP <=> Adenosyl cobinamide phosphate + GDP + H+  (cytosol)
   Genes: k141_67_22

2. SAMU3
   S-Adenosyl-L-methionine + 7 H+ + Uroporphyrinogen III => S-Adenosyl-L-homocysteine + Precorrin-1  (cytosol)
   Genes: k141_91_45

3. ALMPC
   S-Adenosyl-L-methionine + Precorrin-1 => S-Adenosyl-L-homocysteine + Dihydrosirohydrochlorin + 8 H+  (cytosol)
   Genes: k141_91_45